Pathway: Metabolic pathways - Flavobacterium flavipigmentatum (part 2 of 6)
KEGG pathway ffv01100
Organism: Flavobacterium flavipigmentatum (Prokaryotes > Bacteria > Bacteroidota > Flavobacterium)
Derived from the reference map by orthology, which does not show that the pathway is active here.

Glyoxylate cycle (module M00012, complete in this genome):
2) Citrate <=> cis-Aconitate. Reaction R01325 (LNP22_09665, LNP22_09670), as in step 2 of module M00009.
3) cis-Aconitate <=> Isocitrate. Reaction R01900 (LNP22_09665, LNP22_09670), as in step 2 of module M00009.
4) Isocitrate <=> Glyoxylate. Isocitrate <=> Succinate + Glyoxylate (R00479, EC 4.1.3.1). Catalysed by isocitrate/methylisocitrate lyase: aceA (LNP22_08425).
5) Acetyl-CoA + Glyoxylate <=> (S)-Malate. (S)-Malate + CoA <=> Acetyl-CoA + H2O + Glyoxylate (R00472, EC 2.3.3.9). Catalysed by malate synthase: aceB (LNP22_08420).
6) (S)-Malate <=> Oxaloacetate. Reaction R00342 (mdh), as in step 10 of module M00009.

Threonine biosynthesis, aspartate => homoserine => threonine (module M00018, complete in this genome):
1) L-Aspartate <=> 4-Phospho-L-aspartate. Reaction R00480 (LNP22_03190, thrA), as in step 1 of module M00527.
2) 4-Phospho-L-aspartate <=> L-Aspartate 4-semialdehyde. Reaction R02291 (LNP22_06525), as in step 2 of module M00527.
3) L-Aspartate 4-semialdehyde <=> L-Homoserine. L-Homoserine + NAD+ <=> L-Aspartate 4-semialdehyde + NADH + H+ (R01773, EC 1.1.1.3). Catalysed by bifunctional aspartokinase / homoserine dehydrogenase 1: thrA. Alternatively: L-Homoserine + NADP+ <=> L-Aspartate 4-semialdehyde + NADPH + H+ (R01775, EC 1.1.1.3). Catalysed by bifunctional aspartokinase / homoserine dehydrogenase 1: thrA.
4) L-Homoserine <=> O-Phospho-L-homoserine. ATP + L-Homoserine <=> ADP + O-Phospho-L-homoserine (R01771, EC 2.7.1.39). Catalysed by homoserine kinase: LNP22_12115.
5) O-Phospho-L-homoserine <=> L-Threonine. O-Phospho-L-homoserine + H2O <=> L-Threonine + Orthophosphate (R01466, EC 4.2.3.1). Catalysed by threonine synthase: thrC (LNP22_12110).

Guanine ribonucleotide biosynthesis, IMP => GDP,GTP (module M00050, complete in this genome):
1) IMP <=> Xanthosine 5'-phosphate. IMP + NAD+ + H2O <=> Xanthosine 5'-phosphate + NADH + H+ (R01130, EC 1.1.1.205). Catalysed by IMP dehydrogenase: guaB (LNP22_10380).
2) Xanthosine 5'-phosphate <=> GMP. ATP + Xanthosine 5'-phosphate + Ammonia <=> AMP + Diphosphate + GMP (R01230, EC 6.3.5.2). Catalysed by GMP synthase (glutamine-hydrolysing): guaA (LNP22_11055). Alternatively: ATP + Xanthosine 5'-phosphate + L-Glutamine + H2O <=> AMP + Diphosphate + GMP + L-Glutamate (R01231, EC 6.3.5.2). Catalysed by GMP synthase (glutamine-hydrolysing): guaA.
3) GMP <=> GDP. ATP + GMP <=> ADP + GDP (R00332, EC 2.7.4.8). Catalysed by guanylate kinase: gmk (LNP22_04135).
4) GDP <=> GTP. ATP + GDP <=> ADP + GTP (R00330, EC 2.7.4.6). Catalysed by nucleoside-diphosphate kinase: LNP22_18055.

Pyrimidine ribonucleotide biosynthesis, UMP => UDP/UTP,CDP/CTP (module M00052, complete in this genome):
1) UMP <=> UDP. ATP + UMP <=> ADP + UDP (R00158, EC 2.7.4.22). Catalysed by uridylate kinase: pyrH (LNP22_03345).
2) UDP <=> UTP. ATP + UDP <=> ADP + UTP (R00156, EC 2.7.4.6). Catalysed by nucleoside-diphosphate kinase: LNP22_18055.
3) UTP <=> CTP. ATP + UTP + Ammonia <=> ADP + Orthophosphate + CTP (R00571, EC 6.3.4.2). Catalysed by CTP synthase: LNP22_11135. Alternatively: ATP + UTP + L-Glutamine + H2O <=> ADP + Orthophosphate + CTP + L-Glutamate (R00573, EC 6.3.4.2). Catalysed by CTP synthase: LNP22_11135.
4) CTP <=> CDP. ATP + CDP <=> ADP + CTP (R00570, EC 2.7.4.6). Catalysed by nucleoside-diphosphate kinase: LNP22_18055.

Pantothenate biosynthesis, valine/L-aspartate => pantothenate (module M00119, complete in this genome):
1) L-Valine <=> 3-Methyl-2-oxobutanoic acid. Reaction R01214 (LNP22_01225, LNP22_17250), as in step 5 of module M00019.
2) 3-Methyl-2-oxobutanoic acid <=> 2-Dehydropantoate. 5,10-Methylenetetrahydrofolate + 3-Methyl-2-oxobutanoic acid + H2O <=> Tetrahydrofolate + 2-Dehydropantoate (R01226, EC 2.1.2.11). Catalysed by 3-methyl-2-oxobutanoate hydroxymethyltransferase: panB (LNP22_16990).
3) 2-Dehydropantoate <=> (R)-Pantoate. (R)-Pantoate + NADP+ <=> 2-Dehydropantoate + NADPH + H+ (R02472, EC 1.1.1.169). Catalysed by 2-dehydropantoate 2-reductase: LNP22_15205, LNP22_16100.
4) New starting compound: L-Aspartate <=> beta-Alanine. L-Aspartate <=> beta-Alanine + CO2 (R00489, EC 4.1.1.11). Catalysed by aspartate 1-decarboxylase: LNP22_04485.
5) (R)-Pantoate + beta-Alanine <=> Pantothenate. ATP + (R)-Pantoate + beta-Alanine <=> AMP + Diphosphate + Pantothenate (R02473, EC 6.3.2.1). Catalysed by pantoate--beta-alanine ligase: panC (LNP22_04480).

Pentose phosphate pathway, non-oxidative phase, fructose-6P => ribose-5P (module M00007, complete in this genome):
1) D-Fructose 6-phosphate + D-Glyceraldehyde 3-phosphate <=> D-Erythrose 4-phosphate + D-Xylulose 5-phosphate (R01067, EC 2.2.1.1). Catalysed by transketolase: LNP22_00290, LNP22_00295.
2) D-Erythrose 4-phosphate + D-Fructose 6-phosphate <=> Sedoheptulose 7-phosphate + D-Glyceraldehyde 3-phosphate. Sedoheptulose 7-phosphate + D-Glyceraldehyde 3-phosphate <=> D-Erythrose 4-phosphate + D-Fructose 6-phosphate (R08575, EC 2.2.1.2). Catalysed by transaldolase: fsa (LNP22_15915), fsa (LNP22_16295).
3) Sedoheptulose 7-phosphate + D-Glyceraldehyde 3-phosphate <=> D-Ribose 5-phosphate + D-Xylulose 5-phosphate (R01641, EC 2.2.1.1). Catalysed by transketolase: LNP22_00290, LNP22_00295.
4) D-Xylulose 5-phosphate <=> D-Ribulose 5-phosphate. D-Ribulose 5-phosphate <=> D-Xylulose 5-phosphate (R01529, EC 5.1.3.1). Catalysed by ribulose-phosphate 3-epimerase: rpe (LNP22_07025).
5) D-Ribulose 5-phosphate <=> D-Ribose 5-phosphate. D-Ribose 5-phosphate <=> D-Ribulose 5-phosphate (R01056, EC 5.3.1.6). Catalysed by ribose 5-phosphate isomerase B: rpiB (LNP22_05180).

Coenzyme A biosynthesis, pantothenate => CoA (module M00120, complete in this genome):
1) Pantothenate <=> D-4'-Phosphopantothenate. ATP + Pantothenate <=> ADP + D-4'-Phosphopantothenate (R03018, EC 2.7.1.33). Catalysed by type III pantothenate kinase: LNP22_06915.
2) D-4'-Phosphopantothenate <=> (R)-4'-Phosphopantothenoyl-L-cysteine. CTP + D-4'-Phosphopantothenate + L-Cysteine <=> CMP + Diphosphate + (R)-4'-Phosphopantothenoyl-L-cysteine (R04231, EC 6.3.2.5). Catalysed by phosphopantothenoylcysteine decarboxylase / phosphopantothenate---cysteine ligase: coaBC (LNP22_12330).
3) (R)-4'-Phosphopantothenoyl-L-cysteine <=> Pantetheine 4'-phosphate. (R)-4'-Phosphopantothenoyl-L-cysteine <=> Pantetheine 4'-phosphate + CO2 (R03269, EC 4.1.1.36). Catalysed by phosphopantothenoylcysteine decarboxylase / phosphopantothenate---cysteine ligase: coaBC.
4) Pantetheine 4'-phosphate <=> Dephospho-CoA. ATP + Pantetheine 4'-phosphate <=> Diphosphate + Dephospho-CoA (R03035, EC 2.7.7.3). Catalysed by pantetheine-phosphate adenylyltransferase: coaD (LNP22_15505).
5) Dephospho-CoA <=> CoA. ATP + Dephospho-CoA <=> ADP + CoA (R00130, EC 2.7.1.24). Catalysed by dephospho-CoA kinase: coaE (LNP22_12360).

Biotin biosynthesis, pimeloyl-ACP/CoA => biotin (module M00123, complete in this genome):
1) Pimeloyl-[acyl-carrier protein] <=> 8-Amino-7-oxononanoate. Pimeloyl-[acyl-carrier protein] + L-Alanine <=> 8-Amino-7-oxononanoate + Acyl-carrier protein + CO2 (R10124, EC 2.3.1.47). Catalysed by 8-amino-7-oxononanoate synthase: LNP22_04435, LNP22_10200.
2) New starting compound: Pimeloyl-CoA <=> 8-Amino-7-oxononanoate. Pimeloyl-CoA + L-Alanine <=> 8-Amino-7-oxononanoate + CoA + CO2 (R03210, EC 2.3.1.47). Catalysed by 8-amino-7-oxononanoate synthase: LNP22_04435, LNP22_10200.
3) 8-Amino-7-oxononanoate <=> 7,8-Diaminononanoate. S-Adenosyl-L-methionine + 8-Amino-7-oxononanoate <=> S-Adenosyl-4-methylthio-2-oxobutanoate + 7,8-Diaminononanoate (R03231, EC 2.6.1.62). Catalysed by adenosylmethionine---8-amino-7-oxononanoate aminotransferase: bioA (LNP22_04405).
4) 7,8-Diaminononanoate <=> Dethiobiotin. ATP + 7,8-Diaminononanoate + CO2 <=> ADP + Orthophosphate + Dethiobiotin (R03182, EC 6.3.3.3). Catalysed by dethiobiotin synthetase: bioD (LNP22_04410).
5) Dethiobiotin <=> Biotin. Dethiobiotin + Sulfur donor + 2 S-Adenosyl-L-methionine + 2 e- + 2 H+ <=> Biotin + 2 L-Methionine + 2 5'-Deoxyadenosine (R01078, EC 2.8.1.6). Catalysed by biotin synthase: bioB (LNP22_04365).

Galacturonate degradation, bacteria, galacturonate => pyruvate + glyceraldehyde-3P (module M00631, complete in this genome):
1) D-Galacturonate <=> D-Tagaturonate (R01983, EC 5.3.1.12). Catalysed by glucuronate isomerase: uxaC (LNP22_14930).
2) D-Tagaturonate <=> D-Altronate. D-Altronate + NAD+ <=> D-Tagaturonate + NADH + H+ (R02555, EC 1.1.1.58). Catalysed by tagaturonate reductase: LNP22_14915.
3) D-Altronate <=> 2-Dehydro-3-deoxy-D-gluconate. D-Altronate <=> 2-Dehydro-3-deoxy-D-gluconate + H2O (R01540, EC 4.2.1.7). Catalysed by altronate hydrolase: LNP22_14910.
4) 2-Dehydro-3-deoxy-D-gluconate <=> 2-Dehydro-3-deoxy-6-phospho-D-gluconate. ATP + 2-Dehydro-3-deoxy-D-gluconate <=> ADP + 2-Dehydro-3-deoxy-6-phospho-D-gluconate (R01541, EC 2.7.1.45). Catalysed by 2-dehydro-3-deoxygluconokinase: LNP22_14925.
5) 2-Dehydro-3-deoxy-6-phospho-D-gluconate <=> Pyruvate + D-Glyceraldehyde 3-phosphate. 2-Dehydro-3-deoxy-6-phospho-D-gluconate <=> D-Glyceraldehyde 3-phosphate + Pyruvate (R05605, EC 4.1.2.14). Catalysed by 2-dehydro-3-deoxyphosphogluconate aldolase / (4S)-4-hydroxy-2-oxoglutarate aldolase: LNP22_14920.

Methionine degradation (module M00035, complete in this genome):
1) L-Methionine <=> S-Adenosyl-L-methionine. Orthophosphate + Diphosphate + S-Adenosyl-L-methionine <=> ATP + L-Methionine + H2O (R00177, EC 2.5.1.6). Catalysed by S-adenosylmethionine synthetase: metK (LNP22_07265).
2) S-Adenosyl-L-methionine <=> S-Adenosyl-L-homocysteine. S-Adenosyl-L-methionine + DNA cytosine <=> S-Adenosyl-L-homocysteine + 5-Methylcytosine in DNA (R04858, EC 2.1.1.37). Catalysed by DNA (cytosine-5)-methyltransferase 1: LNP22_03535, LNP22_03580, dcm (LNP22_06585), dcm (LNP22_06635).
3) S-Adenosyl-L-homocysteine <=> L-Homocysteine. S-Adenosyl-L-homocysteine + H2O <=> Adenosine + L-Homocysteine (R00192, EC 3.13.2.1). Catalysed by adenosylhomocysteinase: ahcY (LNP22_07685).
4) L-Serine + L-Homocysteine <=> L-Cystathionine. L-Serine + L-Homocysteine <=> L-Cystathionine + H2O (R01290, EC 4.2.1.22). Catalysed by cystathionine beta-synthase: LNP22_09515, LNP22_11975.

Adenine ribonucleotide biosynthesis, IMP => ADP,ATP (module M00049, complete in this genome):
1) IMP <=> N6-(1,2-Dicarboxyethyl)-AMP. GTP + IMP + L-Aspartate <=> GDP + Orthophosphate + N6-(1,2-Dicarboxyethyl)-AMP (R01135, EC 6.3.4.4). Catalysed by adenylosuccinate synthase: LNP22_10455.
2) N6-(1,2-Dicarboxyethyl)-AMP <=> AMP. N6-(1,2-Dicarboxyethyl)-AMP <=> Fumarate + AMP (R01083, EC 4.3.2.2). Catalysed by adenylosuccinate lyase: purB.
3) AMP <=> ADP. ATP + AMP <=> 2 ADP (R00127, EC 2.7.4.3). Catalysed by adenylate kinase: LNP22_02380, LNP22_10885.
4) ADP <=> ATP. ATP + NDP <=> ADP + Nucleoside triphosphate (R00331, EC 2.7.4.6). Catalysed by nucleoside-diphosphate kinase: LNP22_18055.

CMP-KDO biosynthesis, ribulose-5P => CMP-KDO (module M00063, complete in this genome):
1) D-Ribulose 5-phosphate <=> D-Arabinose 5-phosphate. D-Arabinose 5-phosphate <=> D-Ribulose 5-phosphate (R01530, EC 5.3.1.13). Catalysed by arabinose-5-phosphate isomerase: LNP22_01730.
2) D-Arabinose 5-phosphate <=> 3-Deoxy-D-manno-octulosonate 8-phosphate. 3-Deoxy-D-manno-octulosonate 8-phosphate + Orthophosphate <=> Phosphoenolpyruvate + D-Arabinose 5-phosphate + H2O (R03254, EC 2.5.1.55). Catalysed by 2-dehydro-3-deoxyphosphooctonate aldolase (KDO 8-P synthase): kdsA (LNP22_15365).
3) 3-Deoxy-D-manno-octulosonate 8-phosphate <=> 3-Deoxy-D-manno-octulosonate. 3-Deoxy-D-manno-octulosonate 8-phosphate + H2O <=> 3-Deoxy-D-manno-octulosonate + Orthophosphate (R03350, EC 3.1.3.45). Catalysed by 3-deoxy-D-manno-octulosonate 8-phosphate phosphatase (KDO 8-P phosphatase): LNP22_13755.
4) 3-Deoxy-D-manno-octulosonate <=> CMP-3-deoxy-D-manno-octulosonate. CTP + 3-Deoxy-D-manno-octulosonate <=> Diphosphate + CMP-3-deoxy-D-manno-octulosonate (R03351, EC 2.7.7.38). Catalysed by 3-deoxy-manno-octulosonate cytidylyltransferase (CMP-KDO synthetase): kdsB (LNP22_16050).

Histidine degradation, histidine => N-formiminoglutamate => glutamate (module M00045, complete in this genome):
1) L-Histidine <=> Urocanate. L-Histidine <=> Urocanate + Ammonia (R01168, EC 4.3.1.3). Catalysed by histidine ammonia-lyase: LNP22_05635, hutH (LNP22_12125).
2) Urocanate <=> 4-Imidazolone-5-propanoate. 4-Imidazolone-5-propanoate <=> Urocanate + H2O (R02914, EC 4.2.1.49). Catalysed by urocanate hydratase: LNP22_09400.
3) 4-Imidazolone-5-propanoate <=> N-Formimino-L-glutamate. 4-Imidazolone-5-propanoate + H2O <=> N-Formimino-L-glutamate (R02288, EC 3.5.2.7). Catalysed by imidazolonepropionase: hutI (LNP22_16320).
4) N-Formimino-L-glutamate <=> N-Formyl-L-glutamate. Reaction R02286. No gene is listed for this step.
5) N-Formyl-L-glutamate <=> L-Glutamate. Reaction R00525. No gene is listed for this step.
- Alternative to steps 4-5: N-Formimino-L-glutamate <=> L-Glutamate. N-Formimino-L-glutamate + H2O <=> L-Glutamate + Formamide (R02285, EC 3.5.3.8). Catalysed by formiminoglutamase: LNP22_16330.

Isoleucine biosynthesis, pyruvate => 2-oxobutanoate (module M00535, complete in this genome):
1) Pyruvate <=> (R)-2-Methylmalate. Acetyl-CoA + Pyruvate + H2O <=> (R)-2-Methylmalate + CoA (R07399, EC 2.3.3.21). Catalysed by (R)-citramalate synthase: LNP22_06435.
2) (R)-2-Methylmalate <=> 2-Methylmaleate. (R)-2-Methylmalate <=> 2-Methylmaleate + H2O (R03896, EC 4.2.1.35). Catalysed by 3-isopropylmalate/(R)-2-methylmalate dehydratase large subunit: leuC (LNP22_06450); 3-isopropylmalate/(R)-2-methylmalate dehydratase small subunit: leuD (LNP22_06445).
3) 2-Methylmaleate <=> D-erythro-3-Methylmalate. 2-Methylmaleate + H2O <=> D-erythro-3-Methylmalate (R03898, EC 4.2.1.35). Catalysed by 3-isopropylmalate/(R)-2-methylmalate dehydratase large subunit: leuC; 3-isopropylmalate/(R)-2-methylmalate dehydratase small subunit: leuD.
4) D-erythro-3-Methylmalate <=> 2-Oxobutanoate. 2-Oxobutanoate + CO2 + NADH + H+ <=> D-erythro-3-Methylmalate + NAD+ (R00994, EC 1.1.1.85). Catalysed by 3-isopropylmalate dehydrogenase: leuB (LNP22_06430), leuB (LNP22_13645).

Glycine cleavage system (module M00621, complete in this genome):
1) Glycine + Lipoylprotein <=> [Protein]-S8-aminomethyldihydrolipoyllysine + CO2 (R03425, EC 1.4.4.2). Catalysed by glycine cleavage system P protein (glycine dehydrogenase): gcvP (LNP22_02550).
2) [Protein]-S8-aminomethyldihydrolipoyllysine + Tetrahydrofolate <=> Dihydrolipoylprotein + 5,10-Methylenetetrahydrofolate + Ammonia (R04125, EC 2.1.2.10). Catalysed by glycine cleavage system T protein (aminomethyltransferase): gcvT (LNP22_12065).
3) Dihydrolipoylprotein <=> Lipoylprotein. Dihydrolipoylprotein + NAD+ <=> Lipoylprotein + NADH + H+ (R03815, EC 1.8.1.4). Catalysed by dihydrolipoyl dehydrogenase: lpdA.
4) From the substrate of step 2: Glycine + Tetrahydrofolate <=> Ammonia + 5,10-Methylenetetrahydrofolate. Glycine + Tetrahydrofolate + NAD+ <=> 5,10-Methylenetetrahydrofolate + Ammonia + CO2 + NADH + H+ (R01221, EC 1.4.1.27). Catalysed by glycine cleavage system P protein (glycine dehydrogenase): gcvP; dihydrolipoyl dehydrogenase: lpdA; glycine cleavage system T protein (aminomethyltransferase): gcvT; glycine cleavage system H protein: gcvH (LNP22_07980).

Galactose degradation, Leloir pathway, galactose => alpha-D-glucose-1P (module M00632, complete in this genome):
1) D-Galactose <=> alpha-D-Galactose (R10619, EC 5.1.3.3). Catalysed by aldose 1-epimerase: LNP22_05715.
2) alpha-D-Galactose <=> alpha-D-Galactose 1-phosphate. ATP + alpha-D-Galactose <=> ADP + alpha-D-Galactose 1-phosphate (R01092, EC 2.7.1.6). Catalysed by galactokinase: galK (LNP22_05690), LNP22_11105.
3) alpha-D-Galactose 1-phosphate + UDP-glucose <=> UDP-alpha-D-galactose + D-Glucose 1-phosphate. UDP-glucose + alpha-D-Galactose 1-phosphate <=> D-Glucose 1-phosphate + UDP-alpha-D-galactose (R00955, EC 2.7.7.12). Catalysed by UDPglucose--hexose-1-phosphate uridylyltransferase: LNP22_05685.
4) UDP-alpha-D-galactose <=> UDP-glucose. UDP-glucose <=> UDP-alpha-D-galactose (R00291, EC 5.1.3.2). Catalysed by UDP-glucose 4-epimerase: galE (LNP22_08375).

Leucine biosynthesis, 2-oxoisovalerate => 2-oxoisocaproate (module M00432, complete in this genome):
1) 3-Methyl-2-oxobutanoic acid + Acetyl-CoA <=> alpha-Isopropylmalate. alpha-Isopropylmalate + CoA <=> Acetyl-CoA + 3-Methyl-2-oxobutanoic acid + H2O (R01213, EC 2.3.3.13). Catalysed by 2-isopropylmalate synthase: LNP22_13640.
2) alpha-Isopropylmalate => (2R,3S)-3-Isopropylmalate. alpha-Isopropylmalate <=> 2-Isopropylmaleate + H2O (R03968, EC 4.2.1.33). Catalysed by 3-isopropylmalate/(R)-2-methylmalate dehydratase large subunit: leuC; 3-isopropylmalate/(R)-2-methylmalate dehydratase small subunit: leuD. Then: (2R,3S)-3-Isopropylmalate <=> 2-Isopropylmaleate + H2O (R04001, EC 4.2.1.33). Catalysed by 3-isopropylmalate/(R)-2-methylmalate dehydratase large subunit: leuC; 3-isopropylmalate/(R)-2-methylmalate dehydratase small subunit: leuD.
3) (2R,3S)-3-Isopropylmalate <=> 4-Methyl-2-oxopentanoate. (2R,3S)-3-Isopropylmalate + NAD+ <=> (2S)-2-Isopropyl-3-oxosuccinate + NADH + H+ (R04426, EC 1.1.1.85). Catalysed by 3-isopropylmalate dehydrogenase: leuB. Then: 4-Methyl-2-oxopentanoate + CO2 <=> (2S)-2-Isopropyl-3-oxosuccinate (R01652). Non-enzymatic.

Fatty acid biosynthesis, initiation (module M00082, complete in this genome):
1) Acetyl-CoA <=> Malonyl-CoA. ATP + Acetyl-CoA + HCO3- <=> ADP + Orthophosphate + Malonyl-CoA (R00742, EC 6.4.1.2). Catalysed by acetyl-CoA carboxylase, biotin carboxylase subunit: accC (LNP22_03655); acetyl-CoA carboxylase carboxyl transferase subunit alpha: LNP22_00260; acetyl-CoA carboxylase carboxyl transferase subunit beta: accD (LNP22_07140); acetyl-CoA carboxylase biotin carboxyl carrier protein: accB (LNP22_03660).
2) Malonyl-CoA <=> Malonyl-[acyl-carrier protein]. Malonyl-CoA + Acyl-carrier protein <=> CoA + Malonyl-[acyl-carrier protein] (R01626, EC 2.3.1.39). Catalysed by [acyl-carrier-protein] S-malonyltransferase: fabD (LNP22_08390).
3) From the substrate of step 1: Acetyl-CoA <=> Acetyl-[acyl-carrier protein]. Reaction R01624. No gene is listed for this step.
4) Acetyl-[acyl-carrier protein] + Malonyl-[acyl-carrier protein] <=> Acetoacetyl-[acp]. Reaction R04355 (LNP22_05540, LNP22_05555, LNP22_05620, LNP22_16730, fabF), as in step 1 of module M00083.
- Alternative to steps 3-4: Acetyl-CoA + Malonyl-[acyl-carrier protein] <=> Acetoacetyl-[acp]. Acetyl-CoA + Malonyl-[acyl-carrier protein] <=> Acetoacetyl-[acp] + CoA + CO2 (R10707, EC 2.3.1.180). Catalysed by 3-oxoacyl-[acyl-carrier-protein] synthase III: LNP22_01590, LNP22_02555, LNP22_03665, LNP22_05595.

dTDP-L-Rha biosynthesis, Glc-1P => dTDP-L-Rha (module M00793, complete in this genome):
1) D-Glucose 1-phosphate <=> dTDP-glucose. dTTP + D-Glucose 1-phosphate <=> Diphosphate + dTDP-glucose (R02328, EC 2.7.7.24). Catalysed by glucose-1-phosphate thymidylyltransferase: rfbA (LNP22_01910), LNP22_05440, LNP22_11110.
2) dTDP-glucose <=> dTDP-4-oxo-6-deoxy-D-glucose. dTDP-glucose <=> dTDP-4-oxo-6-deoxy-D-glucose + H2O (R06513, EC 4.2.1.46). Catalysed by dTDP-glucose 4,6-dehydratase: rfbB (LNP22_02040), LNP22_05270.
3) dTDP-4-oxo-6-deoxy-D-glucose <=> dTDP-4-dehydro-beta-L-rhamnose (R06514, EC 5.1.3.13). Catalysed by dTDP-4-dehydrorhamnose 3,5-epimerase: rfbC (LNP22_01920).
4) dTDP-4-dehydro-beta-L-rhamnose <=> dTDP-L-rhamnose. dTDP-L-rhamnose + NADP+ <=> dTDP-4-dehydro-beta-L-rhamnose + NADPH + H+ (R02777, EC 1.1.1.133). Catalysed by dTDP-4-dehydrorhamnose reductase: rfbD (LNP22_01915).

Lipoic acid biosynthesis, plants and bacteria, octanoyl-ACP => dihydrolipoyl-E2/H (module M00881, complete in this genome):
1) Octanoyl-[acp] <=> [Lipoyl-carrier protein E2]-N6-octanoyl-L-lysine. Octanoyl-[acp] + Lipoyl-carrier protein E2 <=> [Lipoyl-carrier protein E2]-N6-octanoyl-L-lysine + Acyl-carrier protein (R12427, EC 2.3.1.181). Catalysed by lipoyl(octanoyl) transferase: lipB (LNP22_09480).
2) [Lipoyl-carrier protein E2]-N6-octanoyl-L-lysine <=> Enzyme N6-(dihydrolipoyl)lysine. [Lipoyl-carrier protein E2]-N6-octanoyl-L-lysine + [Fe-S] cluster scaffold protein carrying a [4Fe-4S]2+ cluster + 2 S-Adenosyl-L-methionine + 2 Reduced [2Fe-2S] ferredoxin + 8 H+ <=> Enzyme N6-(dihydrolipoyl)lysine + [Fe-S] cluster scaffold protein + 2 Hydrogen sulfide + 4 Fe2+ + 2 L-Methionine + 2 5'-Deoxyadenosine + 2 Oxidized [2Fe-2S] ferredoxin (R12423, EC 2.8.1.8). Catalysed by lipoyl synthase: lipA (LNP22_01475).
3) From the substrate of step 1: Octanoyl-[acp] <=> [Glycine cleavage system H]-N6-octanoyl-L-lysine. Octanoyl-[acp] + Glycine cleavage system H <=> [Glycine cleavage system H]-N6-octanoyl-L-lysine + Acyl-carrier protein (R12428, EC 2.3.1.181). Catalysed by lipoyl(octanoyl) transferase: lipB.
4) [Glycine cleavage system H]-N6-octanoyl-L-lysine <=> Dihydrolipoylprotein. [Glycine cleavage system H]-N6-octanoyl-L-lysine + [Fe-S] cluster scaffold protein carrying a [4Fe-4S]2+ cluster + 2 S-Adenosyl-L-methionine + 2 Reduced [2Fe-2S] ferredoxin + 8 H+ <=> Dihydrolipoylprotein + [Fe-S] cluster scaffold protein + 2 Hydrogen sulfide + 4 Fe2+ + 2 L-Methionine + 2 5'-Deoxyadenosine + 2 Oxidized [2Fe-2S] ferredoxin (R12424, EC 2.8.1.8). Catalysed by lipoyl synthase: lipA.

UDP-L-FucNAc biosynthesis, UDP-GlcNAc => UDP-L-FucNAc (module M00923, complete in this genome):
1) UDP-N-acetyl-alpha-D-glucosamine <=> UDP-2-acetamido-2,6-dideoxy-beta-L-arabino-hexos-4-ulose. UDP-N-acetyl-alpha-D-glucosamine <=> UDP-2-acetamido-2,6-dideoxy-beta-L-arabino-hexos-4-ulose + H2O (R09697, EC 4.2.1.115). Catalysed by UDP-N-acetylglucosamine 4,6-dehydratase: LNP22_01970.
2) UDP-2-acetamido-2,6-dideoxy-beta-L-arabino-hexos-4-ulose <=> UDP-2-acetamido-2,6-dideoxy-beta-L-lyxo-4-hexulose (R12553, EC 1.1.1.367). Catalysed by UDP-2-acetamido-2,6-beta-L-arabino-hexul-4-ose reductase: LNP22_01955.
3) UDP-2-acetamido-2,6-dideoxy-beta-L-lyxo-4-hexulose <=> UDP-2-acetamido-2,6-dideoxy-beta-L-talose. UDP-2-acetamido-2,6-dideoxy-beta-L-lyxo-4-hexulose + NADPH + H+ <=> UDP-2-acetamido-2,6-dideoxy-beta-L-talose + NADP+ (R12552, EC 1.1.1.367). Catalysed by UDP-2-acetamido-2,6-beta-L-arabino-hexul-4-ose reductase: LNP22_01955.
4) UDP-2-acetamido-2,6-dideoxy-beta-L-talose <=> UDP-N-acetyl-beta-L-fucosamine (R10676, EC 5.1.3.28). Catalysed by UDP-N-acetyl-L-fucosamine synthase: wecB (LNP22_01950).

Proline metabolism (module M00972, complete in this genome):
1) L-Ornithine <=> L-Glutamate 5-semialdehyde. L-Ornithine + 2-Oxoglutarate <=> L-Glutamate 5-semialdehyde + L-Glutamate (R00667, EC 2.6.1.13). Catalysed by ornithine--oxo-acid transaminase: rocD (LNP22_17575).
2) L-Glutamate 5-semialdehyde <=> (S)-1-Pyrroline-5-carboxylate. L-Glutamate 5-semialdehyde <=> (S)-1-Pyrroline-5-carboxylate + H2O (R03314). Non-enzymatic.
3) (S)-1-Pyrroline-5-carboxylate <=> L-Proline. L-Proline + NAD+ <=> (S)-1-Pyrroline-5-carboxylate + NADH + H+ (R01248, EC 1.5.1.2). Catalysed by pyrroline-5-carboxylate reductase: proC (LNP22_04545). Alternatively: L-Proline + NADP+ <=> (S)-1-Pyrroline-5-carboxylate + NADPH + H+ (R01251, EC 1.5.1.2). Catalysed by pyrroline-5-carboxylate reductase: proC.
4) L-Proline <=> (S)-1-Pyrroline-5-carboxylate. L-Proline + Quinone <=> (S)-1-Pyrroline-5-carboxylate + Hydroquinone (R01253, EC 1.5.5.2). Catalysed by proline dehydrogenase: LNP22_14250.

UDP-GalNAcA biosynthesis, UDP-GlcNAc => UDP-GalNAcA (module M01036, complete in this genome):
1) UDP-N-acetyl-alpha-D-glucosamine <=> UDP-N-acetyl-2-amino-2-deoxy-D-glucuronate. UDP-N-acetyl-alpha-D-glucosamine + 2 NAD+ + H2O <=> UDP-N-acetyl-2-amino-2-deoxy-D-glucuronate + 2 NADH + 2 H+ (R00421, EC 1.1.1.136). Catalysed by UDP-N-acetyl-D-glucosamine/UDP-N-acetyl-D-galactosamine dehydrogenase: LNP22_02025, LNP22_02050.
2) UDP-N-acetyl-2-amino-2-deoxy-D-glucuronate <=> UDP-N-acetyl-D-galactosaminuronic acid (R08706, EC 5.1.3.45). Catalysed by UDP-N-acetylglucosamine/UDP-N-acetyl-alpha-D-glucosaminouronate 4-epimerase: LNP22_02065.
3) From the substrate of step 1: UDP-N-acetyl-alpha-D-glucosamine <=> UDP-N-acetyl-D-galactosamine (R00418, EC 5.1.3.7). Catalysed by UDP-N-acetylglucosamine/UDP-N-acetyl-alpha-D-glucosaminouronate 4-epimerase: LNP22_02065.
4) UDP-N-acetyl-D-galactosamine <=> UDP-N-acetyl-D-galactosaminuronic acid. UDP-N-acetyl-D-galactosamine + 2 NAD+ + H2O <=> UDP-N-acetyl-D-galactosaminuronic acid + 2 NADH + 2 H+ (R06894, EC 1.1.1.-). Catalysed by UDP-N-acetyl-D-glucosamine/UDP-N-acetyl-D-galactosamine dehydrogenase: LNP22_02025, LNP22_02050.

Zeaxanthin biosynthesis, lycopene => beta-carotene => zeaxanthin (module M01045, complete in this genome):
1) Lycopene <=> gamma-Carotene (R05341, EC 5.5.1.19). Catalysed by lycopene beta-cyclase: LNP22_04765.
2) gamma-Carotene <=> beta-Carotene (R03824, EC 5.5.1.19). Catalysed by lycopene beta-cyclase: LNP22_04765.
3) beta-Carotene => beta-Cryptoxanthin. beta-Carotene + 2 Reduced ferredoxin + H+ + Oxygen <=> beta-Cryptoxanthin + 2 Oxidized ferredoxin + H2O (R07558, EC 1.14.15.24). Catalysed by beta-carotene 3-hydroxylase: LNP22_00425.
4) beta-Cryptoxanthin => Zeaxanthin. beta-Cryptoxanthin + 2 Reduced ferredoxin + H+ + Oxygen <=> Zeaxanthin + 2 Oxidized ferredoxin + H2O (R07559, EC 1.14.15.24). Catalysed by beta-carotene 3-hydroxylase: LNP22_00425.

Serine biosynthesis, glycerate-3P => serine (module M00020, complete in this genome):
1) 3-Phospho-D-glycerate <=> 3-Phosphonooxypyruvate. 3-Phospho-D-glycerate + NAD+ <=> 3-Phosphonooxypyruvate + NADH + H+ (R01513, EC 1.1.1.95). Catalysed by D-3-phosphoglycerate dehydrogenase / 2-oxoglutarate reductase: LNP22_04535, LNP22_11570.
2) 3-Phosphonooxypyruvate <=> O-Phospho-L-serine. O-Phospho-L-serine + 2-Oxoglutarate <=> 3-Phosphonooxypyruvate + L-Glutamate (R04173, EC 2.6.1.52). Catalysed by phosphoserine aminotransferase: serC (LNP22_11575).
3) O-Phospho-L-serine <=> L-Serine. O-Phospho-L-serine + H2O <=> L-Serine + Orthophosphate (R00582, EC 3.1.3.3). Catalysed by phosphoserine phosphatase: serB (LNP22_08295).

C10-C20 isoprenoid biosynthesis, bacteria (module M00364, complete in this genome):
1) Dimethylallyl diphosphate + Isopentenyl diphosphate <=> Geranyl diphosphate. Dimethylallyl diphosphate + Isopentenyl diphosphate <=> Diphosphate + Geranyl diphosphate (R01658, EC 2.5.1.1). Catalysed by geranylgeranyl diphosphate synthase, type II: LNP22_06245.
2) Geranyl diphosphate + Isopentenyl diphosphate <=> trans,trans-Farnesyl diphosphate. Geranyl diphosphate + Isopentenyl diphosphate <=> Diphosphate + trans,trans-Farnesyl diphosphate (R02003, EC 2.5.1.10). Catalysed by geranylgeranyl diphosphate synthase, type II: LNP22_06245.
3) trans,trans-Farnesyl diphosphate + Isopentenyl diphosphate <=> Geranylgeranyl diphosphate. trans,trans-Farnesyl diphosphate + Isopentenyl diphosphate <=> Diphosphate + Geranylgeranyl diphosphate (R02061, EC 2.5.1.29). Catalysed by geranylgeranyl diphosphate synthase, type II: LNP22_06245.

Proline biosynthesis, glutamate => proline (module M00015, complete in this genome):
1) L-Glutamate <=> L-Glutamyl 5-phosphate. ATP + L-Glutamate <=> ADP + L-Glutamyl 5-phosphate (R00239, EC 2.7.2.11). Catalysed by glutamate 5-kinase: proB (LNP22_12505).
2) L-Glutamyl 5-phosphate <=> L-Glutamate 5-semialdehyde. L-Glutamate 5-semialdehyde + Orthophosphate + NADP+ <=> L-Glutamyl 5-phosphate + NADPH + H+ (R03313, EC 1.2.1.41). Catalysed by glutamate-5-semialdehyde dehydrogenase: LNP22_12500.
3) L-Glutamate 5-semialdehyde <=> (S)-1-Pyrroline-5-carboxylate. L-Glutamate 5-semialdehyde <=> (S)-1-Pyrroline-5-carboxylate + H2O (R03314). Non-enzymatic.
4) (S)-1-Pyrroline-5-carboxylate <=> L-Proline. Reaction R01251 (proC), as in step 3 of module M00972.

Phosphatidylethanolamine (PE) biosynthesis, PA => PS => PE (module M00093, complete in this genome):
1) Phosphatidate <=> CDP-diacylglycerol. CTP + Phosphatidate <=> Diphosphate + CDP-diacylglycerol (R01799, EC 2.7.7.41). Catalysed by phosphatidate cytidylyltransferase: LNP22_15565.
2) CDP-diacylglycerol <=> Phosphatidylserine. CDP-diacylglycerol + L-Serine <=> CMP + Phosphatidylserine (R01800, EC 2.7.8.8). Catalysed by CDP-diacylglycerol---serine O-phosphatidyltransferase: LNP22_01760.
3) Phosphatidylserine <=> Phosphatidylethanolamine. Phosphatidylserine <=> Phosphatidylethanolamine + CO2 (R02055, EC 4.1.1.65). Catalysed by phosphatidylserine decarboxylase: LNP22_15570.

Glycogen biosynthesis, glucose-1P => glycogen/starch (module M00854, complete in this genome):
1) D-Glucose 1-phosphate <=> UDP-glucose. Reaction R00289. No gene is listed for this step.
2) UDP-glucose <=> Amylose. Reaction R00292. No gene is listed for this step.
3) From the substrate of step 1: D-Glucose 1-phosphate <=> ADP-glucose. ATP + D-Glucose 1-phosphate <=> Diphosphate + ADP-glucose (R00948, EC 2.7.7.27). Catalysed by glucose-1-phosphate adenylyltransferase: LNP22_14535.
4) ADP-glucose <=> Amylose. ADP-glucose + Amylose <=> ADP + Amylose (R02421, EC 2.4.1.21). Catalysed by starch synthase: LNP22_04475, LNP22_14540.
5) Amylose <=> Starch (R02110, EC 2.4.1.18). Catalysed by 1,4-alpha-glucan branching enzyme: glgB (LNP22_14530).

GDP-Man biosynthesis, Fru-6P => GDP-Man (module M01000, complete in this genome):
1) D-Fructose 6-phosphate <=> D-Mannose 6-phosphate. D-Mannose 6-phosphate <=> D-Fructose 6-phosphate (R00772, EC 5.3.1.8). Catalysed by mannose-6-phosphate isomerase: LNP22_01675.
2) D-Mannose 6-phosphate <=> D-Mannose 1-phosphate (R01818, EC 5.4.2.8). Catalysed by phosphomannomutase: glmM (LNP22_15990).
3) D-Mannose 1-phosphate <=> GDP-mannose. GTP + D-Mannose 1-phosphate <=> Diphosphate + GDP-mannose (R00885, EC 2.7.7.13). Catalysed by mannose-1-phosphate guanylyltransferase: LNP22_02045.

Phosphate acetyltransferase-acetate kinase pathway, acetyl-CoA => acetate (module M00579, complete in this genome):
1) Acetyl-CoA <=> Acetyl phosphate. Acetyl-CoA + Orthophosphate <=> CoA + Acetyl phosphate (R00230, EC 2.3.1.8). Catalysed by phosphate acetyltransferase: pta (LNP22_15435).
2) Acetyl phosphate <=> Acetate. ATP + Acetate <=> ADP + Acetyl phosphate (R00315, EC 2.7.2.1). Catalysed by acetate kinase: LNP22_15430.

beta-Oxidation (module M00087, partly present):
1) Palmitoyl-CoA <=> trans-Hexadec-2-enoyl-CoA. Palmitoyl-CoA + FAD <=> trans-Hexadec-2-enoyl-CoA + FADH2 (R01279, EC 1.3.3.6). Catalysed by acyl-CoA oxidase: LNP22_14985.
2) trans-Hexadec-2-enoyl-CoA <=> (S)-3-Hydroxyhexadecanoyl-CoA. Reaction R04738. No gene is listed for this step.
3) (S)-3-Hydroxyhexadecanoyl-CoA <=> 3-Oxopalmitoyl-CoA. (S)-3-Hydroxyhexadecanoyl-CoA + NAD+ <=> 3-Oxopalmitoyl-CoA + NADH + H+ (R04737, EC 1.1.1.35). Catalysed by 3-hydroxyacyl-CoA dehydrogenase: LNP22_17165.
4) 3-Oxopalmitoyl-CoA <=> Tetradecanoyl-CoA + Acetyl-CoA. Tetradecanoyl-CoA + Acetyl-CoA <=> CoA + 3-Oxopalmitoyl-CoA (R03991, EC 2.3.1.16). Catalysed by acetyl-CoA acyltransferase: LNP22_17175.
5) Tetradecanoyl-CoA <=> trans-Tetradec-2-enoyl-CoA. Tetradecanoyl-CoA + FAD <=> trans-Tetradec-2-enoyl-CoA + FADH2 (R03990, EC 1.3.3.6). Catalysed by acyl-CoA oxidase: LNP22_14985.
6) trans-Tetradec-2-enoyl-CoA <=> (S)-3-Hydroxytetradecanoyl-CoA. Reaction R04740. No gene is listed for this step.
7) (S)-3-Hydroxytetradecanoyl-CoA <=> 3-Oxotetradecanoyl-CoA. (S)-3-Hydroxytetradecanoyl-CoA + NAD+ <=> 3-Oxotetradecanoyl-CoA + NADH (R04739, EC 1.1.1.35). Catalysed by 3-hydroxyacyl-CoA dehydrogenase: LNP22_17165.
8) 3-Oxotetradecanoyl-CoA <=> Lauroyl-CoA + Acetyl-CoA. Lauroyl-CoA + Acetyl-CoA <=> CoA + 3-Oxotetradecanoyl-CoA (R03858, EC 2.3.1.16). Catalysed by acetyl-CoA acyltransferase: LNP22_17175.
9) Lauroyl-CoA <=> 2-trans-Dodecenoyl-CoA. Lauroyl-CoA + FAD <=> 2-trans-Dodecenoyl-CoA + FADH2 (R03857, EC 1.3.3.6). Catalysed by acyl-CoA oxidase: LNP22_14985.
10) 2-trans-Dodecenoyl-CoA <=> (S)-3-Hydroxydodecanoyl-CoA. Reaction R04170. No gene is listed for this step.
11) (S)-3-Hydroxydodecanoyl-CoA <=> 3-Oxododecanoyl-CoA. (S)-3-Hydroxydodecanoyl-CoA + NAD+ <=> 3-Oxododecanoyl-CoA + NADH + H+ (R04741, EC 1.1.1.35). Catalysed by 3-hydroxyacyl-CoA dehydrogenase: LNP22_17165.
12) 3-Oxododecanoyl-CoA <=> Decanoyl-CoA + Acetyl-CoA. Decanoyl-CoA + Acetyl-CoA <=> CoA + 3-Oxododecanoyl-CoA (R04742, EC 2.3.1.16). Catalysed by acetyl-CoA acyltransferase: LNP22_17175.
13) Decanoyl-CoA <=> trans-Dec-2-enoyl-CoA. Decanoyl-CoA + FAD <=> trans-Dec-2-enoyl-CoA + FADH2 (R04754, EC 1.3.3.6). Catalysed by acyl-CoA oxidase: LNP22_14985.
14) trans-Dec-2-enoyl-CoA <=> (S)-Hydroxydecanoyl-CoA. Reaction R04744. No gene is listed for this step.
15) (S)-Hydroxydecanoyl-CoA <=> 3-Oxodecanoyl-CoA. (S)-Hydroxydecanoyl-CoA + NAD+ <=> 3-Oxodecanoyl-CoA + NADH + H+ (R04743, EC 1.1.1.35). Catalysed by 3-hydroxyacyl-CoA dehydrogenase: LNP22_17165.
16) 3-Oxodecanoyl-CoA <=> Octanoyl-CoA + Acetyl-CoA. Octanoyl-CoA + Acetyl-CoA <=> CoA + 3-Oxodecanoyl-CoA (R03778, EC 2.3.1.16). Catalysed by acetyl-CoA acyltransferase: LNP22_17175.
17) Octanoyl-CoA <=> trans-Oct-2-enoyl-CoA. Octanoyl-CoA + FAD <=> trans-Oct-2-enoyl-CoA + FADH2 (R03777, EC 1.3.3.6). Catalysed by acyl-CoA oxidase: LNP22_14985.
18) trans-Oct-2-enoyl-CoA <=> (S)-3-Hydroxyoctanoyl-CoA. Reaction R04746. No gene is listed for this step.
19) (S)-3-Hydroxyoctanoyl-CoA <=> 3-Oxooctanoyl-CoA. (S)-3-Hydroxyoctanoyl-CoA + NAD+ <=> 3-Oxooctanoyl-CoA + NADH + H+ (R04745, EC 1.1.1.35). Catalysed by 3-hydroxyacyl-CoA dehydrogenase: LNP22_17165.
20) 3-Oxooctanoyl-CoA <=> Hexanoyl-CoA + Acetyl-CoA. Hexanoyl-CoA + Acetyl-CoA <=> CoA + 3-Oxooctanoyl-CoA (R04747, EC 2.3.1.16). Catalysed by acetyl-CoA acyltransferase: LNP22_17175.
21) Hexanoyl-CoA <=> trans-Hex-2-enoyl-CoA. Hexanoyl-CoA + FAD <=> trans-Hex-2-enoyl-CoA + FADH2 (R04751, EC 1.3.3.6). Catalysed by acyl-CoA oxidase: LNP22_14985.
22) trans-Hex-2-enoyl-CoA <=> (S)-Hydroxyhexanoyl-CoA. Reaction R04749. No gene is listed for this step.
23) (S)-Hydroxyhexanoyl-CoA <=> 3-Oxohexanoyl-CoA. (S)-Hydroxyhexanoyl-CoA + NAD+ <=> 3-Oxohexanoyl-CoA + NADH + H+ (R04748, EC 1.1.1.35). Catalysed by 3-hydroxyacyl-CoA dehydrogenase: LNP22_17165.
24) 3-Oxohexanoyl-CoA <=> Butanoyl-CoA + Acetyl-CoA. Acetyl-CoA + Butanoyl-CoA <=> CoA + 3-Oxohexanoyl-CoA (R01177, EC 2.3.1.16, 2.3.1.9). Catalysed by acetyl-CoA C-acetyltransferase: LNP22_12950, LNP22_17615; acetyl-CoA acyltransferase: LNP22_17175.
